Cardiolipin Biosynthesis CL(a-13:0/14:0/20:0/21:0) (SMP0675274)

Organism: Rattus norvegicus
Category: Metabolite Pathway / Metabolic
Propagated by homology from SMP0230651

Summary:
Cardiolipin (CL) is an important component of the inner mitochondrial membrane where it constitutes about 20% of the total lipid composition. It is essential for the optimal function of numerous enzymes that are involved in mitochondrial energy metabolism (Wikipedia). Cardiolipin biosynthesis occurs mainly in the mitochondria, but there also exists an alternative synthesis route for CDP-diacylglycerol that takes place in the endoplasmic reticulum. This second route may supplement this pathway. All membrane-localized enzymes are coloured dark green in the image. First, dihydroxyacetone phosphate (or glycerone phosphate) from glycolysis is used by the cytosolic enzyme glycerol-3-phosphate dehydrogenase [NAD(+)] to synthesize sn-glycerol 3-phosphate. Second, the mitochondrial outer membrane enzyme glycerol-3-phosphate acyltransferase esterifies an acyl-group to the sn-1 position of sn-glycerol 3-phosphate to form 1-acyl-sn-glycerol 3-phosphate (lysophosphatidic acid or LPA). Third, the enzyme 1-acyl-sn-glycerol-3-phosphate acyltransferase converts LPA into phosphatidic acid (PA or 1,2-diacyl-sn-glycerol 3-phosphate) by esterifying an acyl-group to the sn-2 position of the glycerol backbone. PA is then transferred to the inner mitochondrial membrane to continue cardiolipin synthesis. Fourth, magnesium-dependent phosphatidate cytidylyltransferase catalyzes the conversion of PA into CDP-diacylglycerol. Fifth, CDP-diacylglycerol--glycerol-3-phosphate 3-phosphatidyltransferase synthesizes phosphatidylglycerophosphate (PGP). Sixth, phosphatidylglycerophosphatase and protein-tyrosine phosphatase dephosphorylates PGP to form phosphatidylglycerol (PG). Last, cardiolipin synthase catalyzes the synthesis of cardiolipin by transferring a phosphatidyl group from a second CDP-diacylglycerol to PG. It requires a divalent metal cation cofactor.

References:
PMID 15057822, PMID 22673903, PMID 15489334, PMID 15632090